One subsystem of AGORA2 Escherichia coli MP021552 7, a genome-scale metabolic model of Escherichia coli MP021552 7, version 2.01: 14 reactions and 20 genes.

1. Erythrose 4-phosphate dehydrogenase, EC 1.2.1.72
   D-Erythrose 4-phosphate + H2O + NAD+ ⇌ 4-Phospho-D-erythronate + 2 H+ + NADH  (cytosol)
   Genes: 1116132.3.2292.peg or 1116132.3.2670.peg

2. Erythronate 4-phosphate (4per) dehydrogenase, EC 1.1.1.290
   4-Phospho-D-erythronate + NAD+ ⇌ H+ + NADH + 2-Oxo-3-hydroxy-4-phosphobutanoate  (cytosol)
   Genes: 1116132.3.1785_4.peg or 1116132.3.3257_3.peg or 1116132.3.3857_4.peg

3. O-Phospho-4-hydroxy-L-threonine:2-oxoglutarate aminotransferase, EC 2.6.1.52
   L-glutamate + 2-Oxo-3-hydroxy-4-phosphobutanoate ⇌ 2-Oxoglutarate + O-Phospho-4-hydroxy-L-threonine  (cytosol)
   Genes: 1116132.3.1653.peg

4. 4-Hydroxy-L-threonine synthase, EC 4.2.3.1
   H2O + O-Phospho-4-hydroxy-L-threonine → 4-Hydroxy-L-threonine + phosphate  (cytosol)
   Genes: WP_000781063.1 or ECMP0215527_RS28270

5. NAD-dependent threonine 4-phosphate dehydrogenase, EC 1.1.1.262
   NAD+ + O-Phospho-4-hydroxy-L-threonine ⇌ 2-Amino-3-oxo-4-phosphonooxybutyrate + H+ + NADH  (cytosol)
   Genes: 1116132.3.654_6.peg

6. 4-hydroxythreonine-4-phosphate dehydrogenase, EC 1.1.1.262
   2-Amino-3-oxo-4-phosphonooxybutyrate + H+ → 3-Amino-2-oxopropyl phosphate + CO2  (cytosol)
   Genes: ECMP0215527_RS03430

7. pyridoxine 5-phosphate synthase, EC 2.6.99.2
   3-Amino-2-oxopropyl phosphate + 1-deoxy-D-xylulose 5-phosphate → 2 H2O + H+ + Pyridoxine 5-phosphate + phosphate  (cytosol)
   Genes: 1116132.3.3511.peg

8. Pyridoxine 5-Phosphate Oxidase, EC 1.4.3.5
   O2 + Pyridoxine 5-phosphate → Hydrogen peroxide + Pyridoxal 5-phosphate  (cytosol)
   Genes: 1116132.3.2531.peg

9. pyridoxine 5-phosphate oxidase (anaerboic, EC 1.4.3.5
   NAD+ + Pyridoxine 5-phosphate → H+ + NADH + Pyridoxal 5-phosphate  (cytosol)

10. 4-(phosphonooxy)threonine:NAD oxidoreductase
   NAD+ + O-Phospho-4-hydroxy-L-threonine ⇌ 3-Amino-2-oxopropyl phosphate + CO2 + NADH  (cytosol)
   Genes: ECMP0215527_RS03430

11. Pyridoxamine Kinase, EC 2.7.1.35
   ATP + Pyridoxamine → ADP + H+ + Pyridoxamine 5-phosphate  (cytosol)
   Genes: (ECMP0215527_RS12820 or ECMP0215527_RS17015 or WP_000789751.1) or (ECMP0215527_RS28265 or WP_001415662.1)

12. Pyridoxamine 5-Phosphate Oxidase, EC 1.4.3.5
   H2O + O2 + Pyridoxamine 5-phosphate → Hydrogen peroxide + Ammonium + Pyridoxal 5-phosphate  (cytosol)
   Genes: ECMP0215527_RS12830

13. Pyridoxal Kinase, EC 2.7.1.35
   ATP + Pyridoxal → ADP + H+ + Pyridoxal 5-phosphate  (cytosol)
   Genes: 1116132.3.2529_11.peg or 1116132.3.3361_11.peg

14. Pyridoxine Kinase, EC 2.7.1.35
   ATP + Pyridoxine → ADP + H+ + Pyridoxine 5-phosphate  (cytosol)
   Genes: (WP_000789751.1 or ECMP0215527_RS12820 or ECMP0215527_RS17015) or (ECMP0215527_RS28265 or WP_001415662.1)

Genes: WP_000781063.1, ECMP0215527_RS28270, ECMP0215527_RS03430, 1116132.3.2292.peg, 1116132.3.2670.peg, 1116132.3.1653.peg, 1116132.3.2531.peg, 1116132.3.3511.peg, 1116132.3.1785_4.peg, 1116132.3.3257_3.peg, 1116132.3.3857_4.peg, 1116132.3.654_6.peg, ECMP0215527_RS12830, ECMP0215527_RS12820, ECMP0215527_RS17015, WP_000789751.1, ECMP0215527_RS28265, WP_001415662.1, 1116132.3.2529_11.peg, 1116132.3.3361_11.peg

Subsystem: Vitamin B6 metabolism